Cell Envelope Biosynthesis in Nitrosomonas europaea
Subsystem of iGC535_Benzene (abzuniga22/gem3), a genome-scale metabolic model of Nitrosomonas europaea. It holds 45 reactions and 14 genes.

- H2O + Two linked disacharide pentapeptide and tripeptide murein units (uncrosslinked, middle of chain) => D-Alanine + Two linked disacharide tetrapeptide and tripeptide murein units (uncrosslinked, middle of chain) in the exit. Murein D,D-carboxypeptidase (murein5p3p) (periplasm) (EC 3.4.16.4), encoded by ALW85_RS07765.
- 2 Undecaprenyl-diphospho-N-acetylmuramoyl-(N-acetylglucosamine)-L-ala-D-glu-meso-2,6-diaminopimeloyl-D-ala-D-ala => 2 H+ + Two linked disacharide pentapeptide murein units (uncrosslinked, middle of chain) + 2 Undecaprenyl diphosphate in the exit. Murein polymerizing transglycosylase, encoded by ALW85_RS12085.
- Two linked disacharide pentapeptide murein units (uncrosslinked, middle of chain) => D-Alanine + Two disacharide linked murein units, pentapeptide crosslinked tetrapeptide (A2pm->D-ala) (middle of chain) in the exit. Murein crosslinking transpeptidase 1A:(A2pm->D-ala) (periplasm), encoded by ALW85_RS10770 or ALW85_RS12085.
- H2O + Two disacharide linked murein units, pentapeptide crosslinked tetrapeptide (A2pm->D-ala) (middle of chain) => D-Alanine + Two disacharide linked murein units, tetrapeptide corsslinked tetrapeptide (A2pm->D-ala) (middle of chain) in the exit. Murein D,D-carboxypeptidase (murein5px4p) (periplasm) (EC 3.4.16.4), encoded by ALW85_RS07765.
- Two linked disacharide pentapeptide murein units (uncrosslinked, middle of chain) => D-Alanyl-D-alanine + Two disacharide linked murein units, pentapeptide corsslinked tripeptide (A2pm->A2pm) (middle of chain) in the exit. Murein crosslinking transpeptidase 1B:(A2pm->A2pm) (periplasm), encoded by ALW85_RS12085.
- H2O + Two linked disacharide pentapeptide murein units (uncrosslinked, middle of chain) => D-Alanine + Two linked disacharide pentapeptide and tetrapeptide murein units (uncrosslinked, middle of chain) in the exit. Murein D,D-carboxypeptidase (murein5p5p) (periplasm) (EC 3.4.16.4), encoded by ALW85_RS07765.
- H2O + Two linked disacharide pentapeptide and tetrapeptide murein units (uncrosslinked, middle of chain) => D-Alanine + Two linked disacharide tetrapeptide murein units (uncrosslinked, middle of chain) in the exit. Murein D,D-carboxypeptidase (murein5p4p) (periplasm) (EC 3.4.16.4), encoded by ALW85_RS07765.
- Two linked disacharide pentapeptide murein units (uncrosslinked, middle of chain) + Undecaprenyl-diphospho-N-acetylmuramoyl-(N-acetylglucosamine)-L-ala-D-glu-meso-2,6-diaminopimeloyl-D-ala-D-ala => H+ + Three linked disacharide pentapeptide murein units (uncrosslinked, middle of chain) + Undecaprenyl diphosphate in the exit. Murein polymerizing transglycosylase 2 (three linked units), encoded by ALW85_RS12085.
- Three linked disacharide pentapeptide murein units (uncrosslinked, middle of chain) => 2 D-Alanine + Three disacharide linked murein units (pentapeptide crosslinked tetrapeptide (A2pm->D-ala) tetrapeptide corsslinked tetrapeptide (A2pm->D-ala)) (middle of chain) in the exit. Murein crosslinking transpeptidase 1A:(A2pm->D-ala) (periplasm), encoded by ALW85_RS12085.
- H2O + Three disacharide linked murein units (pentapeptide crosslinked tetrapeptide (A2pm->D-ala) tetrapeptide corsslinked tetrapeptide (A2pm->D-ala)) (middle of chain) => D-Alanine + Three disacharide linked murein units (tetrapeptide crosslinked tetrapeptide (A2pm->D-ala) & tetrapeptide corsslinked tetrapeptide (A2pm->D-ala)) (middle of chain) in the exit. Murein D,D-carboxypeptidase (murein5px4px4p) (periplasm) (EC 3.4.16.4), encoded by ALW85_RS07765.
- H2O + Undecaprenyl diphosphate => H+ + Phosphate + Undecaprenyl phosphate in the exit. Undecaprenyl-diphosphatase (periplasm), encoded by ALW85_RS00215.
- Undecaprenyl phosphate + UDP-N-acetylmuramoyl-L-alanyl-D-glutamyl-meso-2,6-diaminopimeloyl-D-alanyl-D-alanine => Undecaprenyl-diphospho-N-acetylmuramoyl-L-alanyl-D-glutamyl-meso-2,6-diaminopimeloyl-D-alanyl-D-alanine + UMP in the cytosol. Phospho-N-acetylmuramoyl-pentapeptide-transferase (meso-2,6-diaminopimelate) (EC 2.7.8.13), encoded by ALW85_RS05155.
- UDP-N-acetyl-D-glucosamine + Undecaprenyl-diphospho-N-acetylmuramoyl-L-alanyl-D-glutamyl-meso-2,6-diaminopimeloyl-D-alanyl-D-alanine => H+ + Undecaprenyl-diphospho-N-acetylmuramoyl-(N-acetylglucosamine)-L-ala-D-glu-meso-2,6-diaminopimeloyl-D-ala-D-ala + UDP in the cytosol. UDP-N-acetylglucosamine-N-acetylmuramyl-(pentapeptide)pyrophosphoryl-undecaprenol N-acetylglucosamine transferase (EC 2.4.1.227), encoded by ALW85_RS05170.
- D-Glucosamine 1-phosphate <=> D-Glucosamine 6-phosphate in the cytosol. Phosphoglucosamine mutase (EC 5.4.2.10), encoded by ALW85_RS02800.
- Acyl carrier protein + ATP + Tetradecanoate (n-C14:0) => AMP + Myristoyl-ACP (n-C14:0ACP) + Diphosphate in the cytosol. Acyl-[acyl-carrier-protein] synthetase (n-C14:0) (EC 6.2.1.20), encoded by ALW85_RS12630. Reaction included by getModelFromHomology
- Acyl carrier protein + ATP + Tetradecenoate (n-C14:1) => AMP + Diphosphate + Cis-tetradec-7-enoyl-[acyl-carrier protein] (n-C14:1) in the cytosol. Acyl-[acyl-carrier-protein] synthetase  (n-C14:1) (EC 6.2.1.20), encoded by ALW85_RS12630. Reaction included by getModelFromHomology
- Acyl carrier protein + ATP + Hexadecanoate (n-C16:0) => AMP + Palmitoyl-ACP (n-C16:0ACP) + Diphosphate in the cytosol. Acyl-[acyl-carrier-protein] synthetase  (n-C16:0) (EC 6.2.1.20), encoded by ALW85_RS12630. Reaction included by getModelFromHomology
- Acyl carrier protein + ATP + Hexadecenoate (n-C16:1) => AMP + Cis-hexadec-9-enoyl-[acyl-carrier protein] (n-C16:1) + Diphosphate in the cytosol. Acyl-[acyl-carrier-protein] synthetase  (n-C16:1), encoded by ALW85_RS12630. Reaction included by getModelFromHomology
- Acyl carrier protein + ATP + Octadecenoate (n-C18:1) => AMP + Cis-octadec-11-enoyl-[acyl-carrier protein] (n-C18:1) + Diphosphate in the cytosol. Acyl-[acyl-carrier-protein] synthetase  (n-C18:1), encoded by ALW85_RS12630. Reaction included by getModelFromHomology
- Acyl carrier protein + ATP + Octadecanoate (n-C18:0) => AMP + Octadecanoyl-ACP (n-C18:0ACP) + Diphosphate in the cytosol. Acyl-[acyl-carrier-protein] synthetase  (n-C18:0) (EC 6.2.1.20), encoded by ALW85_RS12630. Reaction included by getModelFromHomology
- Acyl carrier protein + ATP + Dodecanoate (n-C12:0) => AMP + Dodecanoyl-ACP (n-C12:0ACP) + Diphosphate in the cytosol. Acyl-[acyl-carrier-protein] synthetase  (n-C12:0) (EC 6.2.1.), encoded by ALW85_RS12630. Reaction included by getModelFromHomology
- Acyl carrier protein + ATP + Decanoate (n-C10:0) => AMP + Decanoyl-ACP (n-C10:0ACP) + Diphosphate in the cytosol. Acyl-[acyl-carrier-protein] synthetase  (n-C10:0) (EC 6.2.1.20), encoded by ALW85_RS12630. Reaction included by getModelFromHomology
- Acyl carrier protein + ATP + Octanoate (n-C8:0) => AMP + Octanoyl-ACP (n-C8:0ACP) + Diphosphate in the cytosol. Acyl-[acyl-carrier-protein] synthetase  (n-C8:0) (EC 6.2.1.), encoded by ALW85_RS12630. Reaction included by getModelFromHomology
- H+ + NADPH + Trans-Dec-2-enoyl-[acyl-carrier protein] => Decanoyl-ACP (n-C10:0ACP) + NADP+ in the cytosol. Enoyl-[acyl-carrier-protein] reductase (NADPH) (n-C10:0) (EC 2.3.1.86), encoded by ALW85_RS11515. Reaction included by getModelFromHomology
- H+ + NADPH + Trans-Dodec-2-enoyl-[acyl-carrier protein] => Dodecanoyl-ACP (n-C12:0ACP) + NADP+ in the cytosol. Enoyl-[acyl-carrier-protein] reductase (NADPH) (n-C12:0) (EC 2.3.1.86), encoded by ALW85_RS11515. Reaction included by getModelFromHomology
- H+ + NADPH + Trans-3-cis-5-dodecenoyl-[acyl-carrier protein] => Cis-dodec-5-enoyl-[acyl-carrier protein] (n-C12:1) + NADP+ in the cytosol. Enoyl-[acyl-carrier-protein] reductase (NADPH) (n-C12:1) (EC 1.3.1.10), encoded by ALW85_RS11515. Reaction included by getModelFromHomology
- H+ + NADPH + Trans-Tetradec-2-enoyl-[acyl-carrier protein] => Myristoyl-ACP (n-C14:0ACP) + NADP+ in the cytosol. Enoyl-[acyl-carrier-protein] reductase (NADPH) (n-C14:0) (EC 2.3.1.86), encoded by ALW85_RS11515. Reaction included by getModelFromHomology
- H+ + NADPH + Trans-3-cis-7-myristoleoyl-[acyl-carrier protein] => NADP+ + Cis-tetradec-7-enoyl-[acyl-carrier protein] (n-C14:1) in the cytosol. Enoyl-[acyl-carrier-protein] reductase (NADPH) (n-C14:1) (EC 1.3.1.10), encoded by ALW85_RS11515. Reaction included by getModelFromHomology
- H+ + NADPH + Trans-Hexadec-2-enoyl-[acyl-carrier protein] => NADP+ + Palmitoyl-ACP (n-C16:0ACP) in the cytosol. Enoyl-[acyl-carrier-protein] reductase (NADPH) (n-C16:0) (EC 1.3.1.10), encoded by ALW85_RS11515. Reaction included by getModelFromHomology
- H+ + NADPH + Trans-3-cis-9-palmitoleoyl-[acyl-carrier protein] => Cis-hexadec-9-enoyl-[acyl-carrier protein] (n-C16:1) + NADP+ in the cytosol. Enoyl-[acyl-carrier-protein] reductase (NADPH) (n-C16:1) (EC 1.3.1.10), encoded by ALW85_RS11515. Reaction included by getModelFromHomology
- H+ + NADH + Trans-octadec-2-enoyl-[acyl-carrier protein] => NAD+ + Octadecanoyl-ACP (n-C18:0ACP) in the cytosol. Enoyl-[acyl-carrier-protein] reductase (NADH) (n-C18:0) (EC 1.3.1.9), encoded by ALW85_RS11515. Reaction included by getModelFromHomology
- H+ + NADPH + Trans-octadec-2-enoyl-[acyl-carrier protein] => NADP+ + Octadecanoyl-ACP (n-C18:0ACP) in the cytosol. Enoyl-[acyl-carrier-protein] reductase (NADPH) (n-C18:0) (EC 1.3.1.10), encoded by ALW85_RS11515. Reaction included by getModelFromHomology
- H+ + NADPH + Trans-3-cis-11-vacceoyl-[acyl-carrier protein] => NADP+ + Cis-octadec-11-enoyl-[acyl-carrier protein] (n-C18:1) in the cytosol. Enoyl-[acyl-carrier-protein] reductase (NADPH) (n-C18:1) (EC 1.3.1.10), encoded by ALW85_RS11515. Reaction included by getModelFromHomology
- But-2-enoyl-[acyl-carrier protein] + H+ + NADPH => Butyryl-ACP (n-C4:0ACP) + NADP+ in the cytosol. Enoyl-[acyl-carrier-protein] reductase (NADPH) (n-C4:0) (EC 2.3.1.86), encoded by ALW85_RS11515. Reaction included by getModelFromHomology
- H+ + NADPH + Trans-Hex-2-enoyl-[acyl-carrier protein] => Hexanoyl-ACP (n-C6:0ACP) + NADP+ in the cytosol. Enoyl-[acyl-carrier-protein] reductase (NADPH) (n-C6:0) (EC 2.3.1.86), encoded by ALW85_RS11515. Reaction included by getModelFromHomology
- H+ + NADPH + Trans-Oct-2-enoyl-[acyl-carrier protein] => NADP+ + Octanoyl-ACP (n-C8:0ACP) in the cytosol. Enoyl-[acyl-carrier-protein] reductase (NADPH) (n-C8:0) (EC 2.3.1.86), encoded by ALW85_RS11515. Reaction included by getModelFromHomology
- H2O + 1D-myo-Inositol 1-phosphate => Phosphate + Myo-Inositol in the cytosol. Myo-inositol 1-phosphatase (EC 3.1.3.25), encoded by (ALW85_RS04080) or (ALW85_RS10165). Reaction included by getModelFromHomology
- DTDP-4-dehydro-6-deoxy-D-glucose + L-Glutamate => 2-Oxoglutarate + DTDP-4-amino-4,6-dideoxy-D-galactose in the cytosol. DTDP-4-amino-4,6-dideoxy-D-glucose transaminase (EC 2.6.1.59), encoded by ALW85_RS11310. Reaction included by getModelFromHomology
- H2O + Undecaprenyl diphosphate => H+ + Phosphate + Undecaprenyl phosphate in the periplasm. Undecaprenyl-diphosphatase (periplasm), encoded by ALW85_RS00215. Reaction included by getModelFromHomology
- ATP [cytosol] + CoA [cytosol] + H+ [periplasm] + Hexadecanoate (n-C16:0) [periplasm] => AMP [cytosol] + H+ [cytosol] + Palmitoyl-CoA (n-C16:0CoA) [cytosol] + Diphosphate [cytosol]. Fatty-acid-CoA ligase (hexadecanoate transport via vectoral Co-A coupling), encoded by ALW85_RS12250 or ALW85_RS08650.
- ATP [cytosol] + CoA [cytosol] + H+ [periplasm] + Octadecanoate (n-C18:0) [periplasm] => AMP [cytosol] + H+ [cytosol] + Diphosphate [cytosol] + Stearoyl-CoA (n-C18:0CoA) [cytosol]. Fatty-acid-CoA ligase (octadecanoate transport via vectoral Co-A coupling), encoded by ALW85_RS08650 or ALW85_RS12250.
- ATP [cytosol] + CoA [cytosol] + H+ [periplasm] + Octanoate (n-C8:0) [periplasm] => AMP [cytosol] + H+ [cytosol] + Diphosphate [cytosol] + Octanoyl-CoA (n-C8:0CoA) [cytosol]. Fatty-acid-CoA ligase (octanoate transport via vectoral Co-A coupling), encoded by ALW85_RS12250 or ALW85_RS08650.
- ATP [cytosol] + CoA [cytosol] + H+ [periplasm] + Decanoate (n-C10:0) [periplasm] => AMP [cytosol] + H+ [cytosol] + Diphosphate [cytosol] + Decanoyl-CoA (n-C10:0CoA) [cytosol]. Fatty-acid-CoA ligase (decanoate transport via vectoral Co-A coupling), encoded by ALW85_RS12250 or ALW85_RS08650.
- ATP [cytosol] + CoA [cytosol] + H+ [periplasm] + Dodecanoate (n-C12:0) [periplasm] => AMP [cytosol] + H+ [cytosol] + Diphosphate [cytosol] + Dodecanoyl-CoA (n-C12:0CoA) [cytosol]. Fatty-acid-CoA ligase (dodecanoate transport via vectoral Co-A coupling), encoded by ALW85_RS08650 or ALW85_RS12250.
- ATP [cytosol] + CoA [cytosol] + H+ [periplasm] + Tetradecanoate (n-C14:0) [periplasm] => AMP [cytosol] + H+ [cytosol] + Diphosphate [cytosol] + Tetradecanoyl-CoA (n-C14:0CoA) [cytosol]. Fatty-acid-CoA ligase (tetradecanoate transport via vectoral Co-A coupling), encoded by ALW85_RS08650 or ALW85_RS12250.

Genes: ALW85_RS10770, ALW85_RS12085, ALW85_RS07765, ALW85_RS05155, ALW85_RS02800, ALW85_RS05170, ALW85_RS00215, ALW85_RS12630, ALW85_RS11515, ALW85_RS04080, ALW85_RS10165, ALW85_RS11310, ALW85_RS12250, ALW85_RS08650